Transport, Inner Membrane in an organism or community that the file does not name
Subsystem of EhellemATCC50504 (maureencarey/paradigm), a genome-scale metabolic model of an organism or community that the file does not name. It holds 7 reactions and 1 gene.
The model file names no subsystems; reactions are grouped by the subsystem or pathway that their identifiers have in BiGG, VMH, KEGG or MetaCyc, so a group may be only a fragment of its pathway.

1. Phosphatidylserine transport via ABC system (n-C14:0, periplasm) (PS140abcpp)
   ATP [cytosol] + H2O [cytosol] + Phosphatidylserine (ditetradecanoyl, n-C14:0) [cytosol] → ADP [cytosol] + H+ [cytosol] + Phosphate [cytosol] + Phosphatidylserine (ditetradecanoyl, n-C14:0) [periplasm]
   Genes: EHEL_011320-t26_1-p1

2. Phosphatidylserine transport via ABC system (n-C18:0, periplasm) (PS180abcpp)
   ATP [cytosol] + H2O [cytosol] + Phosphatidylserine (dioctadecanoyl, n-C18:0) [cytosol] → ADP [cytosol] + H+ [cytosol] + Phosphate [cytosol] + Phosphatidylserine (dioctadecanoyl, n-C18:0) [periplasm]
   Genes: EHEL_011320-t26_1-p1

3. Phosphatidylserine transport via ABC system (n-C14:1, periplasm) (PS141abcpp)
   ATP [cytosol] + H2O [cytosol] + Phosphatidylserine (ditetradec-7-enoyl, n-C14:1) [cytosol] → ADP [cytosol] + H+ [cytosol] + Phosphate [cytosol] + Phosphatidylserine (ditetradec-7-enoyl, n-C14:1) [periplasm]
   Genes: EHEL_011320-t26_1-p1

4. Phosphatidylserine transport via ABC system (n-C16:1, periplasm) (PS161abcpp)
   ATP [cytosol] + H2O [cytosol] + Phosphatidylserine (dihexadec-9-enoyl, n-C16:1) [cytosol] → ADP [cytosol] + H+ [cytosol] + Phosphate [cytosol] + Phosphatidylserine (dihexadec-9-enoyl, n-C16:1) [periplasm]
   Genes: EHEL_011320-t26_1-p1

5. Phosphatidylserine transport via ABC system (n-C12:0, periplasm) (PS120abcpp)
   ATP [cytosol] + H2O [cytosol] + Phosphatidylserine (didodecanoyl, n-C12:0) [cytosol] → ADP [cytosol] + H+ [cytosol] + Phosphate [cytosol] + Phosphatidylserine (didodecanoyl, n-C12:0) [periplasm]
   Genes: EHEL_011320-t26_1-p1

6. Phosphatidylserine transport via ABC system (n-C16:0, periplasm) (PS160abcpp)
   ATP [cytosol] + H2O [cytosol] + Phosphatidylserine (dihexadecanoyl, n-C16:0) [cytosol] → ADP [cytosol] + H+ [cytosol] + Phosphate [cytosol] + Phosphatidylserine (dihexadecanoyl, n-C16:0) [periplasm]
   Genes: EHEL_011320-t26_1-p1

7. Phosphatidylserine transport via ABC system (n-C18:1, periplasm) (PS181abcpp)
   ATP [cytosol] + H2O [cytosol] + Phosphatidylserine (dioctadec-11-enoyl, n-C18:1) [cytosol] → ADP [cytosol] + H+ [cytosol] + Phosphate [cytosol] + Phosphatidylserine (dioctadec-11-enoyl, n-C18:1) [periplasm]
   Genes: EHEL_011320-t26_1-p1